Pantothenate and CoA biosynthesis in an organism or community that the file does not name
Subsystem of unknown_taxon_SEED_model (freiburgermsu/CommScores), a genome-scale metabolic model of an organism or community that the file does not name. It holds 14 reactions and 20 genes.
The model file names no subsystems; reactions are grouped by the subsystem or pathway that their identifiers have in BiGG, VMH, KEGG or MetaCyc, so a group may be only a fragment of its pathway.

1. ATP:pantothenate 4'-phosphotransferase (rxn12510_c0), EC 2.7.1.33
   ATP + PAN => ADP + H+ + 4-phosphopantothenate  (cytosol)
   Genes: RP2_S7_assembly.RAST.CDS.5233 or RP2_S7_assembly.RAST.CDS.5233_mRNA

2. 4 Phosphopantothenate L cysteine ligase (rxn09177_c0), EC 6.3.2.5
   CTP + L-Cysteine + 4-phosphopantothenate => PPi + CMP + 2 H+ + (R)-4'-Phosphopantothenoyl-L-cysteine  (cytosol)
   Genes: RP2_S7_assembly.RAST.CDS.2722

3. N-[(R)-4'-Phosphopantothenoyl]-L-cysteine carboxy-lyase (rxn02341_c0), EC 4.1.1.36
   H+ + (R)-4'-Phosphopantothenoyl-L-cysteine => CO2 + Phosphopantetheine  (cytosol)
   Genes: RP2_S7_assembly.RAST.CDS.2722

4. ATP:pantetheine-4'-phosphate adenylyltransferase (rxn02175_c0), EC 2.7.7.3
   ATP + Phosphopantetheine => PPi + Dephospho-CoA  (cytosol)
   Genes: RP2_S7_assembly.RAST.CDS.2727 or RP2_S7_assembly.RAST.CDS.2727_mRNA

5. ATP:dephospho-CoA 3'-phosphotransferase (rxn00100_c0), EC 2.7.1.24
   ATP + Dephospho-CoA => ADP + CoA + H+  (cytosol)
   Genes: RP2_S7_assembly.RAST.CDS.4022 or RP2_S7_assembly.RAST.CDS.4022_mRNA

6. 4 Phosphopantothenate L cysteine ligase (rxn12512_c0), EC 6.3.2.5, 6.3.2.51
   ATP + L-Cysteine + 4-phosphopantothenate => PPi + AMP + 2 H+ + (R)-4'-Phosphopantothenoyl-L-cysteine  (cytosol)
   Genes: RP2_S7_assembly.RAST.CDS.2722

7. ATP:pantothenate 4'-phosphotransferase (rxn03047_c0), EC 2.7.1.33
   ATP + N-Pantothenoylcysteine => ADP + H+ + (R)-4'-Phosphopantothenoyl-L-cysteine  (cytosol)
   Genes: RP2_S7_assembly.RAST.CDS.5233 or RP2_S7_assembly.RAST.CDS.5233_mRNA

8. Pantoate NADP plus 2 oxidoreductase (rxn01790_c0), EC 1.1.1.169
   NADP + Pantoate <=> NADPH + H+ + 2-Dehydropantoate  (cytosol)
   Genes: RP2_S7_assembly.RAST.CDS.2388 or RP2_S7_assembly.RAST.CDS.2388_mRNA or RP2_S7_assembly.RAST.CDS.466 or RP2_S7_assembly.RAST.CDS.466_mRNA

9. 5 10 Methylenetetrahydrofolate 3 methyl 2 oxobutanoate hydroxymethyltransferase (rxn00912_c0), EC 2.1.2.11
   H2O + 3-Methyl-2-oxobutanoate + 5-10-Methylenetetrahydrofolate <=> Tetrahydrofolate + 2-Dehydropantoate  (cytosol)
   Genes: RP2_S7_assembly.RAST.CDS.3979 or RP2_S7_assembly.RAST.CDS.3979_mRNA

10. ATP:pantothenate 4'-phosphotransferase (rxn02128_c0), EC 2.7.1.33, 2.7.1.34
   ATP + Pantetheine => ADP + H+ + Phosphopantetheine  (cytosol)
   Genes: RP2_S7_assembly.RAST.CDS.5233 or RP2_S7_assembly.RAST.CDS.5233_mRNA

11. 2,3-Dihydroxy-3-methylbutanoate:NADP+ oxidoreductase (isomerizing) (rxn02186_c0), EC 1.1.1.86
   NADPH + H+ + ALCTT <=> NADP + 2,3-Dihydroxy-isovalerate  (cytosol)
   Genes: RP2_S7_assembly.RAST.CDS.5012

12. 2,3-Dihydroxy-3-methylbutanoate hydro-lyase (rxn00898_c0), EC 4.2.1.9
   2,3-Dihydroxy-isovalerate => H2O + 3-Methyl-2-oxobutanoate  (cytosol)
   Genes: RP2_S7_assembly.RAST.CDS.5009 or RP2_S7_assembly.RAST.CDS.5009_mRNA

13. [Acyl-carrier-protein] 4'-pantetheine-phosphohydrolase (rxn06022_c0), EC 3.1.4.14
   H2O + ACP => 2 H+ + Phosphopantetheine + apo-ACP  (cytosol)
   Genes: RP2_S7_assembly.RAST.CDS.2411 or RP2_S7_assembly.RAST.CDS.2411_mRNA

14. CoA:apo-[acyl-carrier-protein] pantetheinephosphotransferase (rxn06023_c0), EC 2.7.8.-, 2.7.8.7
   CoA + apo-ACP <=> Adenosine 3-5-bisphosphate + ACP  (cytosol)
   Genes: RP2_S7_assembly.RAST.CDS.4790 or RP2_S7_assembly.RAST.CDS.4790_mRNA

Genes: RP2_S7_assembly.RAST.CDS.2722, RP2_S7_assembly.RAST.CDS.5009, RP2_S7_assembly.RAST.CDS.5009_mRNA, RP2_S7_assembly.RAST.CDS.4022, RP2_S7_assembly.RAST.CDS.4022_mRNA, RP2_S7_assembly.RAST.CDS.2727, RP2_S7_assembly.RAST.CDS.2727_mRNA, RP2_S7_assembly.RAST.CDS.2411, RP2_S7_assembly.RAST.CDS.2411_mRNA, RP2_S7_assembly.RAST.CDS.4790, RP2_S7_assembly.RAST.CDS.4790_mRNA, RP2_S7_assembly.RAST.CDS.5233, RP2_S7_assembly.RAST.CDS.5233_mRNA, RP2_S7_assembly.RAST.CDS.2388, RP2_S7_assembly.RAST.CDS.2388_mRNA, RP2_S7_assembly.RAST.CDS.466, RP2_S7_assembly.RAST.CDS.466_mRNA, RP2_S7_assembly.RAST.CDS.3979, RP2_S7_assembly.RAST.CDS.3979_mRNA, RP2_S7_assembly.RAST.CDS.5012